Glycerol and Glycerol-3-phosphate Uptake and Utilization in an organism or community that the file does not name
Subsystem of AAA023D18Balanced (celawson87/reverseEcology), a genome-scale metabolic model of an organism or community that the file does not name. It holds 4 reactions and 2 genes.

reaction | equation | compartment | EC | gene rule | PMID
sn-Glycero-3-phosphoethanolamine glycerophosphohydrolase | H2O + Glycerophosphoethanolamine → Aminoethanol + Glycerol-3-phosphate | cytoplasm | 3.1.4.2, 3.1.4.46 | kb|g.236152.CDS.88 | -
sn-Glycerol ABC transport | ATP [cytoplasm] + H2O [cytoplasm] + Glycerol-3-phosphate [extracellular] → ADP [cytoplasm] + H+ [cytoplasm] + Phosphate [cytoplasm] + Glycerol-3-phosphate [cytoplasm] | several | 3.6.3.20, 7.6.2.j | kb|g.236152.CDS.423 | -
Glycerophosphodiester phosphodiesterase (Glycerophosphoglycerol) | H2O + Glycerophosphoglycerol → Glycerol-3-phosphate + Glycerol | cytoplasm | 3.1.4.46 | kb|g.236152.CDS.88 | -
sn-Glycero-3-phosphocholine glycerophosphohydrolase | H2O + Glycerophosphocholine → Glycerol-3-phosphate + Choline | cytoplasm | 3.1.4.2, 3.1.4.46 | kb|g.236152.CDS.88 | -

Genes: kb|g.236152.CDS.88, kb|g.236152.CDS.423